One subsystem of Model Exported from COBRA Toolbox (emilpaulitz/PCM), a genome-scale metabolic model of an organism or community that the file does not name: 10 reactions and 3 genes.

1. Phosphoglucomutase, EC 5.4.2.2
   beta-D-glucose 6-phosphate + 0.0396001 prot_G01260 -> Glucose 1-phosphate  (chloroplast)
   Genes: ATZin9_5G50290

2. Phosphoglucomutase (reversible), EC 5.4.2.2
   Glucose 1-phosphate + 0.116747 prot_G01260 -> beta-D-glucose 6-phosphate  (chloroplast)
   Genes: ATZin9_5G50290

3. alpha-D-glucose 1,6-phosphomutase, EC 5.4.2.2
   2 H+, proton + Glucose 1-phosphate + 0.116747 prot_G01260 -> D-Glucose 6-phosphate  (chloroplast)
   Genes: ATZin9_5G50290

4. alpha-D-glucose 1,6-phosphomutase (reversible), EC 5.4.2.2
   D-Glucose 6-phosphate + 0.0396001 prot_G01260 -> 2 H+, proton + Glucose 1-phosphate  (chloroplast)
   Genes: ATZin9_5G50290

5. UDPG pyrophosphorylase, EC 2.7.7.9
   Uridine triphosphate + H+, proton + Glucose 1-phosphate + 0.0365369 prot_G00768 -> Diphosphate, Pyrophosphate + UDP-Glucose  (chloroplast)
   Genes: ATZin9_3G51250

6. UDPG pyrophosphorylase (reversible), EC 2.7.7.9
   Diphosphate, Pyrophosphate + UDP-Glucose + 0.0365369 prot_G00768 -> Uridine triphosphate + H+, proton + Glucose 1-phosphate  (chloroplast)
   Genes: ATZin9_3G51250

7. UDP-glucose:D-fructose-6-phosphate 2-alpha-D-glucosyltransferase, EC 2.4.1.14
   UDP-Glucose + D-Fructose 6-phosphate + 0.447453 prot_standard -> Uridine diphosphate + H+, proton + Sucrose 6'-phosphate  (chloroplast)
   Note: Evidence and GPR from Uniprot or BRENDA

8. sucrose-6F-phosphate phosphohydrolase, EC 3.1.3.24
   H2O, water + Sucrose 6'-phosphate + 0.447453 prot_standard -> Orthophosphate + 2 H+, proton + Sucrose  (chloroplast)
   Note: Evidence and GPR from Uniprot or BRENDA

9. alpha-D-Glucose 6-phosphate ketol-isomerase, EC 5.3.1.9
   alpha-D-Glucose 6-phosphate + 0.00466817 prot_G01050 -> D-Fructose 6-phosphate  (chloroplast)
   Genes: ATZin9_4G32030

10. alpha-D-Glucose 6-phosphate ketol-isomerase (reversible), EC 5.3.1.9
   D-Fructose 6-phosphate + 0.0239154 prot_G01050 -> alpha-D-Glucose 6-phosphate  (chloroplast)
   Genes: ATZin9_4G32030

Genes: ATZin9_5G50290, ATZin9_4G32030, ATZin9_3G51250

Subsystem: MetaCyc:sucrose biosynthesis II